Biosynthesis of various nucleotide sugars in an organism or community that the file does not name
Subsystem of Model Exported from COBRA Toolbox (emilpaulitz/PCM), a genome-scale metabolic model of an organism or community that the file does not name. It holds 7 reactions and 17 genes.

1. dTDP-4-dehydro-6-deoxy-alpha-D-glucose 3,5-epimerase; (R06514), EC 5.1.3.13
   dTDP-4-oxo-6-deoxy-D-glucose => dTDP-4-dehydro-beta-L-rhamnose  (chloroplast)
   Genes: Potri.001G112000 or Potri.003G120000 or Potri.018G008800
   Note: Evidence and GPR from Uniprot or BRENDA

2. dTDP-beta-L-rhamnose:NADP+ 4-oxidoreductase; (R02777), EC 1.1.1.133
   Nicotinamide adenine dinucleotide phosphate - reduced + H+, proton + dTDP-4-dehydro-beta-L-rhamnose => Nicotinamide adenine dinucleotide phosphate + dTDP-L-rhamnose  (chloroplast)
   Genes: Potri.001G112000 or Potri.003G120000 or Potri.018G008800
   Note: Evidence and GPR from Uniprot or BRENDA

3. GDP-alpha-D-mannose 4,6-hydro-lyase (GDP-4-dehydro-alpha-D-rhamnose-forming); (R00888), EC 4.2.1.47
   GDP-mannose => H2O, water + GDP-4-dehydro-6-deoxy-D-mannose  (chloroplast)
   Genes: Potri.005G116200 or Potri.007G013900
   Note: Evidence and GPR from Uniprot or BRENDA

4. UDP-glucose:NAD+ 6-oxidoreductase (R00286), EC 1.1.1.22
   H2O, water + 2 Nicotinamide adenine dinucleotide + UDP-Glucose => 2 Nicotinamide adenine dinucleotide - reduced + UDP-glucuronate  (chloroplast)
   Genes: Potri.008G094300 or Potri.010G159800 or Potri.017G092000 or Potri.004G118600
   Note: Evidence and GPR from Uniprot or BRENDA

5. GDP-L-fucose:NADP+ 4-oxidoreductase (3,5-epimerizing) (R05692), EC 1.1.1.271
   Nicotinamide adenine dinucleotide phosphate - reduced + H+, proton + GDP-4-dehydro-6-deoxy-D-mannose => Nicotinamide adenine dinucleotide phosphate + GDP-L-fucose  (chloroplast)
   Genes: lcl_JACBKZ010000004.1_prot_KAF5951856.1_736
   Note: Imported from aragem model, gpr from Uniprot

6. UDP-glucose 4,6-hydro-lyase (UDP-4-dehydro-6-deoxy-D-glucose-forming) (R00293), EC 4.2.1.76
   UDP-Glucose + 2 H+, proton => H2O, water + UDP-4-dehydro-6-deoxy-D-glucose  (chloroplast)
   Genes: Potri.001G383500 or Potri.011G103700 or Potri.006G272700
   Note: Evidence and GPR from Uniprot or BRENDA

7. UTP:N-acetyl-alpha-D-glucosamine-1-phosphate uridylyltransferase (R00416), EC 2.7.7.23
   Uridine triphosphate + H+, proton + N-Acetyl-alpha-D-glucosamine 1-phosphate => Diphosphate, Pyrophosphate + UDP-N-acetyl-alpha-D-glucosamine  (chloroplast)
   Genes: Potri.001G159700 or Potri.003G074700 or Potri.002G077400 or Potri.005G183200
   Note: Evidence and GPR from Uniprot or BRENDA

Genes: lcl_JACBKZ010000004.1_prot_KAF5951856.1_736, Potri.001G112000, Potri.003G120000, Potri.018G008800, Potri.005G116200, Potri.007G013900, Potri.001G383500, Potri.011G103700, Potri.006G272700, Potri.008G094300, Potri.010G159800, Potri.017G092000, Potri.004G118600, Potri.001G159700, Potri.003G074700, Potri.002G077400, Potri.005G183200